One subsystem of Escherichia coli str. K-12 substr. MG1655 (brsynth/rpExtractSink), a genome-scale metabolic model of Escherichia coli K-12: 6 reactions and 11 genes.
The model file names no subsystems; reactions are grouped by the subsystem or pathway that their identifiers have in BiGG, VMH, KEGG or MetaCyc, so a group may be only a fragment of its pathway.

- D-ribulose 5-phosphate <=> D-xylulose 5-phosphate in the cytoplasm. R243773E7 (EC 5.1.3.1), encoded by RPE_ECOLI or SGCE_ECOLI.
- D-fructose 6-phosphate + D-glyceraldehyde 3-phosphate <=> D-xylulose 5-phosphate + D-erythrose 4-phosphate in the cytoplasm. RE0EE43EC (EC 2.2.1.1), encoded by TKT1_ECOLI or TKT2_ECOLI.
- H(+) + NADH + 3-phospho-D-glyceroyl phosphate <=> D-glyceraldehyde 3-phosphate + NAD(+) + phosphate in the cytoplasm. R95BAE1CE (EC 1.2.1.12, 1.2.1.59), encoded by G3P1_ECOLI.
- D-glyceraldehyde 3-phosphate <=> dihydroxyacetone phosphate in the cytoplasm. R9FED80B1 (EC 5.3.1.1), encoded by TPIS_ECOLI.
- D-fructose 1,6-bisphosphate <=> D-glyceraldehyde 3-phosphate + dihydroxyacetone phosphate in the cytoplasm. RAFECFB27 (EC 4.1.2.13), encoded by ALF1_ECOLI or ALF_ECOLI or YDJI_ECOLI.
- H2O + D-fructose 1,6-bisphosphate => D-fructose 6-phosphate + phosphate in the cytoplasm. R9699FFEC (EC 3.1.3.11, 3.1.3.7), encoded by F16PA_ECOLI or GLPX_ECOLI.

Genes: RPE_ECOLI, SGCE_ECOLI, G3P1_ECOLI, F16PA_ECOLI, GLPX_ECOLI, TPIS_ECOLI, ALF1_ECOLI, ALF_ECOLI, YDJI_ECOLI, TKT1_ECOLI, TKT2_ECOLI

Subsystem: seed:Calvin-Benson cycle/Glyceraldehyde3P to Ribulose15BP